One subsystem of ecModel (SysBioChalmers/EnzymeConstrained_humanModels), a genome-scale metabolic model of Homo sapiens: 152 reactions and 19 genes.

reaction | equation | compartment | EC | gene rule | PMID
(No1) | arachidonate [endoplasmic reticulum] + 2 O2 [endoplasmic reticulum] + 5.2659e-08 prot_P23219 [extracellular] → prostaglandin G2 [endoplasmic reticulum] | several | - | PTGS1 | -
(No1) | 2 H+ [endoplasmic reticulum] + prostaglandin G2 [endoplasmic reticulum] + 5.2659e-08 prot_P23219 [extracellular] → H2O [endoplasmic reticulum] + prostaglandin H2 [endoplasmic reticulum] | several | - | PTGS1 | -
(No1) | dihomo-gamma-linolenate [cytosol] + 2 O2 [cytosol] + 5.2659e-08 prot_P23219 [extracellular] → prostaglandin G1 [cytosol] | several | - | PTGS1 | -
(No1) | dihomo-gamma-linolenate [endoplasmic reticulum] + 2 O2 [endoplasmic reticulum] + 5.2659e-08 prot_P23219 [extracellular] → prostaglandin G1 [endoplasmic reticulum] | several | - | PTGS1 | -
(No1) | 2 H+ [endoplasmic reticulum] + prostaglandin G1 [endoplasmic reticulum] + 5.2659e-08 prot_P23219 [extracellular] → H2O [endoplasmic reticulum] + prostaglandin H1 [endoplasmic reticulum] | several | - | PTGS1 | -
(reversible) (No1) | H2O [endoplasmic reticulum] + prostaglandin H1 [endoplasmic reticulum] + 5.2659e-08 prot_P23219 [extracellular] → 2 H+ [endoplasmic reticulum] + prostaglandin G1 [endoplasmic reticulum] | several | - | PTGS1 | -
HMR 1332 | H2O + prostaglandin J2 → prostaglandin D2 | cytosol | - | - | -
(reversible) | prostaglandin D2 → H2O + prostaglandin J2 | cytosol | - | - | -
(reversible) | prostaglandin J2 → 15-deoxy-prostaglandin J2 + H2O | cytosol | - | - | -
HMR_1375 | 15-deoxy-prostaglandin J2 + H2O → prostaglandin J2 | cytosol | - | - | -
(arm) | GSH + prostaglandin J2 → pmet_HMR_1367 | cytosol | - | MGST1 or GSTP1 or MGST2 or GSTZ1 or GSTM1 or MGST3 or GSTO1 or GSTM4 or GSTA4 or AKR1C3 or GSTK1 | -
(No1) | 2.0276e-07 prot_P10620 [extracellular] + pmet_HMR_1367 [cytosol] → S-(PGJ2)-glutathione [cytosol] | several | - | MGST1 | -
(reversible) (arm) | S-(PGJ2)-glutathione → pmet_HMR_1367_REV | cytosol | - | MGST1 or GSTP1 or MGST2 or GSTZ1 or GSTM1 or MGST3 or GSTO1 or GSTM4 or GSTA4 or AKR1C3 or GSTK1 | -
(reversible) (No1) | 2.8935e-08 prot_P10620 [extracellular] + pmet_HMR_1367_REV [cytosol] → GSH [cytosol] + prostaglandin J2 [cytosol] | several | - | MGST1 | -
(arm) | GSH + prostaglandin A2 → pmet_HMR_1370 | cytosol | - | MGST1 or GSTP1 or MGST2 or GSTZ1 or GSTM1 or MGST3 or GSTO1 or GSTM4 or GSTA4 or GSTK1 | -
(No1) | 2.0276e-07 prot_P10620 [extracellular] + pmet_HMR_1370 [cytosol] → S-(PGA2)-glutathione [cytosol] | several | - | MGST1 | -
(reversible) (arm) | S-(PGA2)-glutathione → pmet_HMR_1370_REV | cytosol | - | MGST1 or GSTP1 or MGST2 or GSTZ1 or GSTM1 or MGST3 or GSTO1 or GSTM4 or GSTA4 or GSTK1 | -
(reversible) (No1) | 2.8935e-08 prot_P10620 [extracellular] + pmet_HMR_1370_REV [cytosol] → GSH [cytosol] + prostaglandin A2 [cytosol] | several | - | MGST1 | -
(arm) | delta-12-prostaglandin J2 + GSH → pmet_HMR_1379 | cytosol | - | MGST1 or GSTP1 or MGST2 or GSTZ1 or GSTM1 or MGST3 or GSTO1 or GSTM4 or GSTA4 or GSTK1 | -
(No1) | 2.0276e-07 prot_P10620 [extracellular] + pmet_HMR_1379 [cytosol] → S-(9-deoxy-delta9,12-PGD2)-glutathione [cytosol] | several | - | MGST1 | -
(No1) | H+ [cytosol] + NADPH [cytosol] + S-(9-deoxy-delta9,12-PGD2)-glutathione [cytosol] + 0.0036075 prot_P42330 [extracellular] → NADP+ [cytosol] + S-(11-OH-9-deoxy-delta9,12-PGD2)-glutathione [cytosol] | several | - | AKR1C3 | -
(reversible) (No1) | NADP+ [cytosol] + S-(11-OH-9-deoxy-delta9,12-PGD2)-glutathione [cytosol] + 1.1067e-06 prot_P42330 [extracellular] → H+ [cytosol] + NADPH [cytosol] + S-(9-deoxy-delta9,12-PGD2)-glutathione [cytosol] | several | - | AKR1C3 | -
(reversible) (arm) | S-(9-deoxy-delta9,12-PGD2)-glutathione → pmet_HMR_1379_REV | cytosol | - | MGST1 or GSTP1 or MGST2 or GSTZ1 or GSTM1 or MGST3 or GSTO1 or GSTM4 or GSTA4 or GSTK1 | -
(reversible) (No1) | 2.8935e-08 prot_P10620 [extracellular] + pmet_HMR_1379_REV [cytosol] → delta-12-prostaglandin J2 [cytosol] + GSH [cytosol] | several | - | MGST1 | -
(arm) | 9-deoxy-delta12-PGD2 + GSH → pmet_HMR_1384 | cytosol | - | MGST1 or GSTP1 or MGST2 or GSTZ1 or GSTM1 or MGST3 or GSTO1 or GSTM4 or GSTA4 or GSTK1 | -
(No1) | 2.0276e-07 prot_P10620 [extracellular] + pmet_HMR_1384 [cytosol] → S-(9-deoxy-delta12-PGD2)-glutathione [cytosol] | several | - | MGST1 | -
(No1) | H+ [cytosol] + NADPH [cytosol] + S-(9-deoxy-delta12-PGD2)-glutathione [cytosol] + 0.0036075 prot_P42330 [extracellular] → NADP+ [cytosol] + S-(11-hydroxy-9-deoxy-delta12-PGD2)-glutathione [cytosol] | several | - | AKR1C3 | -
(reversible) (No1) | NADP+ [cytosol] + S-(11-hydroxy-9-deoxy-delta12-PGD2)-glutathione [cytosol] + 1.1067e-06 prot_P42330 [extracellular] → H+ [cytosol] + NADPH [cytosol] + S-(9-deoxy-delta12-PGD2)-glutathione [cytosol] | several | - | AKR1C3 | -
(reversible) (arm) | S-(9-deoxy-delta12-PGD2)-glutathione → pmet_HMR_1384_REV | cytosol | - | MGST1 or GSTP1 or MGST2 or GSTZ1 or GSTM1 or MGST3 or GSTO1 or GSTM4 or GSTA4 or GSTK1 | -
(reversible) (No1) | 2.8935e-08 prot_P10620 [extracellular] + pmet_HMR_1384_REV [cytosol] → 9-deoxy-delta12-PGD2 [cytosol] + GSH [cytosol] | several | - | MGST1 | -
(arm) | GSH + prostaglandin A1 → pmet_HMR_1398 | cytosol | - | MGST1 or GSTP1 or MGST2 or GSTZ1 or GSTM1 or MGST3 or GSTO1 or GSTM4 or GSTA4 or GSTK1 | -
(No1) | 2.0276e-07 prot_P10620 [extracellular] + pmet_HMR_1398 [cytosol] → S-(PGA1)-glutathione [cytosol] | several | - | MGST1 | -
(reversible) (arm) | S-(PGA1)-glutathione → pmet_HMR_1398_REV | cytosol | - | MGST1 or GSTP1 or MGST2 or GSTZ1 or GSTM1 or MGST3 or GSTO1 or GSTM4 or GSTA4 or GSTK1 | -
(reversible) (No1) | 2.8935e-08 prot_P10620 [extracellular] + pmet_HMR_1398_REV [cytosol] → GSH [cytosol] + prostaglandin A1 [cytosol] | several | - | MGST1 | -
(No1) | H2O [cytosol] + prostaglandin A1 [cytosol] + 0.00021368 prot_O95059 [extracellular] → prostaglandin E1 [cytosol] | several | - | RPP14 | -
(arm) | prostaglandin E1 → pmet_HMR_1394 | cytosol | - | PTGES3 or PTGES2 | -
(No1) | 3.7037e-06 prot_Q15185 [extracellular] + pmet_HMR_1394 [cytosol] → prostaglandin H1 [cytosol] | several | - | PTGES3 | -
(reversible) (arm) | prostaglandin H1 → pmet_HMR_1394_REV | cytosol | - | PTGES3 or PTGES2 | -
(reversible) (No1) | 3.7037e-06 prot_Q15185 [extracellular] + pmet_HMR_1394_REV [cytosol] → prostaglandin E1 [cytosol] | several | - | PTGES3 | -
(reversible) (No1) | prostaglandin E1 [cytosol] + 0.00021368 prot_O95059 [extracellular] → H2O [cytosol] + prostaglandin A1 [cytosol] | several | - | RPP14 | -
(reversible) (No2) | 3.7037e-06 prot_Q9H7Z7 [extracellular] + pmet_HMR_1394_REV [cytosol] → prostaglandin E1 [cytosol] | several | - | PTGES2 | -
(No2) | 3.7037e-06 prot_Q9H7Z7 [extracellular] + pmet_HMR_1394 [cytosol] → prostaglandin H1 [cytosol] | several | - | PTGES2 | -
(reversible) (No2) | 2.8935e-08 prot_P09211 [extracellular] + pmet_HMR_1398_REV [cytosol] → GSH [cytosol] + prostaglandin A1 [cytosol] | several | - | GSTP1 | -
(reversible) (No3) | 2.8935e-08 prot_Q99735 [extracellular] + pmet_HMR_1398_REV [cytosol] → GSH [cytosol] + prostaglandin A1 [cytosol] | several | - | MGST2 | -
(reversible) (No4) | 2.8935e-08 prot_O43708 [extracellular] + pmet_HMR_1398_REV [cytosol] → GSH [cytosol] + prostaglandin A1 [cytosol] | several | - | GSTZ1 | -
(reversible) (No5) | 2.8935e-08 prot_P09488 [extracellular] + pmet_HMR_1398_REV [cytosol] → GSH [cytosol] + prostaglandin A1 [cytosol] | several | - | GSTM1 | -
(reversible) (No6) | 2.8935e-08 prot_O14880 [extracellular] + pmet_HMR_1398_REV [cytosol] → GSH [cytosol] + prostaglandin A1 [cytosol] | several | - | MGST3 | -
(reversible) (No7) | 2.8935e-08 prot_P78417 [extracellular] + pmet_HMR_1398_REV [cytosol] → GSH [cytosol] + prostaglandin A1 [cytosol] | several | - | GSTO1 | -
(reversible) (No8) | 2.8935e-08 prot_Q03013 [extracellular] + pmet_HMR_1398_REV [cytosol] → GSH [cytosol] + prostaglandin A1 [cytosol] | several | - | GSTM4 | -
(reversible) (No9) | 2.8935e-08 prot_O15217 [extracellular] + pmet_HMR_1398_REV [cytosol] → GSH [cytosol] + prostaglandin A1 [cytosol] | several | - | GSTA4 | -
(reversible) (No10) | 2.8935e-08 prot_Q9Y2Q3 [extracellular] + pmet_HMR_1398_REV [cytosol] → GSH [cytosol] + prostaglandin A1 [cytosol] | several | - | GSTK1 | -
(No2) | 2.0276e-07 prot_P09211 [extracellular] + pmet_HMR_1398 [cytosol] → S-(PGA1)-glutathione [cytosol] | several | - | GSTP1 | -
(No3) | 2.0276e-07 prot_Q99735 [extracellular] + pmet_HMR_1398 [cytosol] → S-(PGA1)-glutathione [cytosol] | several | - | MGST2 | -
(No4) | 2.0276e-07 prot_O43708 [extracellular] + pmet_HMR_1398 [cytosol] → S-(PGA1)-glutathione [cytosol] | several | - | GSTZ1 | -
(No5) | 2.0276e-07 prot_P09488 [extracellular] + pmet_HMR_1398 [cytosol] → S-(PGA1)-glutathione [cytosol] | several | - | GSTM1 | -
(No6) | 2.0276e-07 prot_O14880 [extracellular] + pmet_HMR_1398 [cytosol] → S-(PGA1)-glutathione [cytosol] | several | - | MGST3 | -
(No7) | 2.0276e-07 prot_P78417 [extracellular] + pmet_HMR_1398 [cytosol] → S-(PGA1)-glutathione [cytosol] | several | - | GSTO1 | -
(No8) | 2.0276e-07 prot_Q03013 [extracellular] + pmet_HMR_1398 [cytosol] → S-(PGA1)-glutathione [cytosol] | several | - | GSTM4 | -
(No9) | 2.0276e-07 prot_O15217 [extracellular] + pmet_HMR_1398 [cytosol] → S-(PGA1)-glutathione [cytosol] | several | - | GSTA4 | -
(No10) | 2.0276e-07 prot_Q9Y2Q3 [extracellular] + pmet_HMR_1398 [cytosol] → S-(PGA1)-glutathione [cytosol] | several | - | GSTK1 | -
(reversible) (No2) | 2.8935e-08 prot_P09211 [extracellular] + pmet_HMR_1384_REV [cytosol] → 9-deoxy-delta12-PGD2 [cytosol] + GSH [cytosol] | several | - | GSTP1 | -
(reversible) (No3) | 2.8935e-08 prot_Q99735 [extracellular] + pmet_HMR_1384_REV [cytosol] → 9-deoxy-delta12-PGD2 [cytosol] + GSH [cytosol] | several | - | MGST2 | -
(reversible) (No4) | 2.8935e-08 prot_O43708 [extracellular] + pmet_HMR_1384_REV [cytosol] → 9-deoxy-delta12-PGD2 [cytosol] + GSH [cytosol] | several | - | GSTZ1 | -
(reversible) (No5) | 2.8935e-08 prot_P09488 [extracellular] + pmet_HMR_1384_REV [cytosol] → 9-deoxy-delta12-PGD2 [cytosol] + GSH [cytosol] | several | - | GSTM1 | -
(reversible) (No6) | 2.8935e-08 prot_O14880 [extracellular] + pmet_HMR_1384_REV [cytosol] → 9-deoxy-delta12-PGD2 [cytosol] + GSH [cytosol] | several | - | MGST3 | -
(reversible) (No7) | 2.8935e-08 prot_P78417 [extracellular] + pmet_HMR_1384_REV [cytosol] → 9-deoxy-delta12-PGD2 [cytosol] + GSH [cytosol] | several | - | GSTO1 | -
(reversible) (No8) | 2.8935e-08 prot_Q03013 [extracellular] + pmet_HMR_1384_REV [cytosol] → 9-deoxy-delta12-PGD2 [cytosol] + GSH [cytosol] | several | - | GSTM4 | -
(reversible) (No9) | 2.8935e-08 prot_O15217 [extracellular] + pmet_HMR_1384_REV [cytosol] → 9-deoxy-delta12-PGD2 [cytosol] + GSH [cytosol] | several | - | GSTA4 | -
(reversible) (No10) | 2.8935e-08 prot_Q9Y2Q3 [extracellular] + pmet_HMR_1384_REV [cytosol] → 9-deoxy-delta12-PGD2 [cytosol] + GSH [cytosol] | several | - | GSTK1 | -
(No2) | 2.0276e-07 prot_P09211 [extracellular] + pmet_HMR_1384 [cytosol] → S-(9-deoxy-delta12-PGD2)-glutathione [cytosol] | several | - | GSTP1 | -
(No3) | 2.0276e-07 prot_Q99735 [extracellular] + pmet_HMR_1384 [cytosol] → S-(9-deoxy-delta12-PGD2)-glutathione [cytosol] | several | - | MGST2 | -
(No4) | 2.0276e-07 prot_O43708 [extracellular] + pmet_HMR_1384 [cytosol] → S-(9-deoxy-delta12-PGD2)-glutathione [cytosol] | several | - | GSTZ1 | -
(No5) | 2.0276e-07 prot_P09488 [extracellular] + pmet_HMR_1384 [cytosol] → S-(9-deoxy-delta12-PGD2)-glutathione [cytosol] | several | - | GSTM1 | -
(No6) | 2.0276e-07 prot_O14880 [extracellular] + pmet_HMR_1384 [cytosol] → S-(9-deoxy-delta12-PGD2)-glutathione [cytosol] | several | - | MGST3 | -
(No7) | 2.0276e-07 prot_P78417 [extracellular] + pmet_HMR_1384 [cytosol] → S-(9-deoxy-delta12-PGD2)-glutathione [cytosol] | several | - | GSTO1 | -
(No8) | 2.0276e-07 prot_Q03013 [extracellular] + pmet_HMR_1384 [cytosol] → S-(9-deoxy-delta12-PGD2)-glutathione [cytosol] | several | - | GSTM4 | -
(No9) | 2.0276e-07 prot_O15217 [extracellular] + pmet_HMR_1384 [cytosol] → S-(9-deoxy-delta12-PGD2)-glutathione [cytosol] | several | - | GSTA4 | -
(No10) | 2.0276e-07 prot_Q9Y2Q3 [extracellular] + pmet_HMR_1384 [cytosol] → S-(9-deoxy-delta12-PGD2)-glutathione [cytosol] | several | - | GSTK1 | -
(reversible) (No2) | 2.8935e-08 prot_P09211 [extracellular] + pmet_HMR_1379_REV [cytosol] → delta-12-prostaglandin J2 [cytosol] + GSH [cytosol] | several | - | GSTP1 | -
(reversible) (No3) | 2.8935e-08 prot_Q99735 [extracellular] + pmet_HMR_1379_REV [cytosol] → delta-12-prostaglandin J2 [cytosol] + GSH [cytosol] | several | - | MGST2 | -
(reversible) (No4) | 2.8935e-08 prot_O43708 [extracellular] + pmet_HMR_1379_REV [cytosol] → delta-12-prostaglandin J2 [cytosol] + GSH [cytosol] | several | - | GSTZ1 | -
(reversible) (No5) | 2.8935e-08 prot_P09488 [extracellular] + pmet_HMR_1379_REV [cytosol] → delta-12-prostaglandin J2 [cytosol] + GSH [cytosol] | several | - | GSTM1 | -
(reversible) (No6) | 2.8935e-08 prot_O14880 [extracellular] + pmet_HMR_1379_REV [cytosol] → delta-12-prostaglandin J2 [cytosol] + GSH [cytosol] | several | - | MGST3 | -
(reversible) (No7) | 2.8935e-08 prot_P78417 [extracellular] + pmet_HMR_1379_REV [cytosol] → delta-12-prostaglandin J2 [cytosol] + GSH [cytosol] | several | - | GSTO1 | -
(reversible) (No8) | 2.8935e-08 prot_Q03013 [extracellular] + pmet_HMR_1379_REV [cytosol] → delta-12-prostaglandin J2 [cytosol] + GSH [cytosol] | several | - | GSTM4 | -
(reversible) (No9) | 2.8935e-08 prot_O15217 [extracellular] + pmet_HMR_1379_REV [cytosol] → delta-12-prostaglandin J2 [cytosol] + GSH [cytosol] | several | - | GSTA4 | -
(reversible) (No10) | 2.8935e-08 prot_Q9Y2Q3 [extracellular] + pmet_HMR_1379_REV [cytosol] → delta-12-prostaglandin J2 [cytosol] + GSH [cytosol] | several | - | GSTK1 | -
(No2) | 2.0276e-07 prot_P09211 [extracellular] + pmet_HMR_1379 [cytosol] → S-(9-deoxy-delta9,12-PGD2)-glutathione [cytosol] | several | - | GSTP1 | -
(No3) | 2.0276e-07 prot_Q99735 [extracellular] + pmet_HMR_1379 [cytosol] → S-(9-deoxy-delta9,12-PGD2)-glutathione [cytosol] | several | - | MGST2 | -
(No4) | 2.0276e-07 prot_O43708 [extracellular] + pmet_HMR_1379 [cytosol] → S-(9-deoxy-delta9,12-PGD2)-glutathione [cytosol] | several | - | GSTZ1 | -
(No5) | 2.0276e-07 prot_P09488 [extracellular] + pmet_HMR_1379 [cytosol] → S-(9-deoxy-delta9,12-PGD2)-glutathione [cytosol] | several | - | GSTM1 | -
(No6) | 2.0276e-07 prot_O14880 [extracellular] + pmet_HMR_1379 [cytosol] → S-(9-deoxy-delta9,12-PGD2)-glutathione [cytosol] | several | - | MGST3 | -
(No7) | 2.0276e-07 prot_P78417 [extracellular] + pmet_HMR_1379 [cytosol] → S-(9-deoxy-delta9,12-PGD2)-glutathione [cytosol] | several | - | GSTO1 | -
(No8) | 2.0276e-07 prot_Q03013 [extracellular] + pmet_HMR_1379 [cytosol] → S-(9-deoxy-delta9,12-PGD2)-glutathione [cytosol] | several | - | GSTM4 | -
(No9) | 2.0276e-07 prot_O15217 [extracellular] + pmet_HMR_1379 [cytosol] → S-(9-deoxy-delta9,12-PGD2)-glutathione [cytosol] | several | - | GSTA4 | -
(No10) | 2.0276e-07 prot_Q9Y2Q3 [extracellular] + pmet_HMR_1379 [cytosol] → S-(9-deoxy-delta9,12-PGD2)-glutathione [cytosol] | several | - | GSTK1 | -
(No1) | H2O [cytosol] + prostaglandin A2 [cytosol] + 0.00021368 prot_O95059 [extracellular] → prostaglandin E2 [cytosol] | several | - | RPP14 | -
(reversible) (No1) | prostaglandin E2 [cytosol] + 0.00021368 prot_O95059 [extracellular] → H2O [cytosol] + prostaglandin A2 [cytosol] | several | - | RPP14 | -
(reversible) (No2) | 2.8935e-08 prot_P09211 [extracellular] + pmet_HMR_1370_REV [cytosol] → GSH [cytosol] + prostaglandin A2 [cytosol] | several | - | GSTP1 | -
(reversible) (No3) | 2.8935e-08 prot_Q99735 [extracellular] + pmet_HMR_1370_REV [cytosol] → GSH [cytosol] + prostaglandin A2 [cytosol] | several | - | MGST2 | -
(reversible) (No4) | 2.8935e-08 prot_O43708 [extracellular] + pmet_HMR_1370_REV [cytosol] → GSH [cytosol] + prostaglandin A2 [cytosol] | several | - | GSTZ1 | -
(reversible) (No5) | 2.8935e-08 prot_P09488 [extracellular] + pmet_HMR_1370_REV [cytosol] → GSH [cytosol] + prostaglandin A2 [cytosol] | several | - | GSTM1 | -
(reversible) (No6) | 2.8935e-08 prot_O14880 [extracellular] + pmet_HMR_1370_REV [cytosol] → GSH [cytosol] + prostaglandin A2 [cytosol] | several | - | MGST3 | -
(reversible) (No7) | 2.8935e-08 prot_P78417 [extracellular] + pmet_HMR_1370_REV [cytosol] → GSH [cytosol] + prostaglandin A2 [cytosol] | several | - | GSTO1 | -
(reversible) (No8) | 2.8935e-08 prot_Q03013 [extracellular] + pmet_HMR_1370_REV [cytosol] → GSH [cytosol] + prostaglandin A2 [cytosol] | several | - | GSTM4 | -
(reversible) (No9) | 2.8935e-08 prot_O15217 [extracellular] + pmet_HMR_1370_REV [cytosol] → GSH [cytosol] + prostaglandin A2 [cytosol] | several | - | GSTA4 | -
(reversible) (No10) | 2.8935e-08 prot_Q9Y2Q3 [extracellular] + pmet_HMR_1370_REV [cytosol] → GSH [cytosol] + prostaglandin A2 [cytosol] | several | - | GSTK1 | -
(No2) | 2.0276e-07 prot_P09211 [extracellular] + pmet_HMR_1370 [cytosol] → S-(PGA2)-glutathione [cytosol] | several | - | GSTP1 | -
(No3) | 2.0276e-07 prot_Q99735 [extracellular] + pmet_HMR_1370 [cytosol] → S-(PGA2)-glutathione [cytosol] | several | - | MGST2 | -
(No4) | 2.0276e-07 prot_O43708 [extracellular] + pmet_HMR_1370 [cytosol] → S-(PGA2)-glutathione [cytosol] | several | - | GSTZ1 | -
(No5) | 2.0276e-07 prot_P09488 [extracellular] + pmet_HMR_1370 [cytosol] → S-(PGA2)-glutathione [cytosol] | several | - | GSTM1 | -
(No6) | 2.0276e-07 prot_O14880 [extracellular] + pmet_HMR_1370 [cytosol] → S-(PGA2)-glutathione [cytosol] | several | - | MGST3 | -
(No7) | 2.0276e-07 prot_P78417 [extracellular] + pmet_HMR_1370 [cytosol] → S-(PGA2)-glutathione [cytosol] | several | - | GSTO1 | -
(No8) | 2.0276e-07 prot_Q03013 [extracellular] + pmet_HMR_1370 [cytosol] → S-(PGA2)-glutathione [cytosol] | several | - | GSTM4 | -
(No9) | 2.0276e-07 prot_O15217 [extracellular] + pmet_HMR_1370 [cytosol] → S-(PGA2)-glutathione [cytosol] | several | - | GSTA4 | -
(No10) | 2.0276e-07 prot_Q9Y2Q3 [extracellular] + pmet_HMR_1370 [cytosol] → S-(PGA2)-glutathione [cytosol] | several | - | GSTK1 | -
(reversible) (No2) | 2.8935e-08 prot_P09211 [extracellular] + pmet_HMR_1367_REV [cytosol] → GSH [cytosol] + prostaglandin J2 [cytosol] | several | - | GSTP1 | -
(reversible) (No3) | 2.8935e-08 prot_Q99735 [extracellular] + pmet_HMR_1367_REV [cytosol] → GSH [cytosol] + prostaglandin J2 [cytosol] | several | - | MGST2 | -
(reversible) (No4) | 2.8935e-08 prot_O43708 [extracellular] + pmet_HMR_1367_REV [cytosol] → GSH [cytosol] + prostaglandin J2 [cytosol] | several | - | GSTZ1 | -
(reversible) (No5) | 2.8935e-08 prot_P09488 [extracellular] + pmet_HMR_1367_REV [cytosol] → GSH [cytosol] + prostaglandin J2 [cytosol] | several | - | GSTM1 | -
(reversible) (No6) | 2.8935e-08 prot_O14880 [extracellular] + pmet_HMR_1367_REV [cytosol] → GSH [cytosol] + prostaglandin J2 [cytosol] | several | - | MGST3 | -
(reversible) (No7) | 2.8935e-08 prot_P78417 [extracellular] + pmet_HMR_1367_REV [cytosol] → GSH [cytosol] + prostaglandin J2 [cytosol] | several | - | GSTO1 | -
(reversible) (No8) | 2.8935e-08 prot_Q03013 [extracellular] + pmet_HMR_1367_REV [cytosol] → GSH [cytosol] + prostaglandin J2 [cytosol] | several | - | GSTM4 | -
(reversible) (No9) | 2.8935e-08 prot_O15217 [extracellular] + pmet_HMR_1367_REV [cytosol] → GSH [cytosol] + prostaglandin J2 [cytosol] | several | - | GSTA4 | -
(reversible) (No10) | 3.858e-09 prot_P42330 [extracellular] + pmet_HMR_1367_REV [cytosol] → GSH [cytosol] + prostaglandin J2 [cytosol] | several | - | AKR1C3 | -
(reversible) (No11) | 2.8935e-08 prot_Q9Y2Q3 [extracellular] + pmet_HMR_1367_REV [cytosol] → GSH [cytosol] + prostaglandin J2 [cytosol] | several | - | GSTK1 | -
(No2) | 2.0276e-07 prot_P09211 [extracellular] + pmet_HMR_1367 [cytosol] → S-(PGJ2)-glutathione [cytosol] | several | - | GSTP1 | -
(No3) | 2.0276e-07 prot_Q99735 [extracellular] + pmet_HMR_1367 [cytosol] → S-(PGJ2)-glutathione [cytosol] | several | - | MGST2 | -
(No4) | 2.0276e-07 prot_O43708 [extracellular] + pmet_HMR_1367 [cytosol] → S-(PGJ2)-glutathione [cytosol] | several | - | GSTZ1 | -
(No5) | 2.0276e-07 prot_P09488 [extracellular] + pmet_HMR_1367 [cytosol] → S-(PGJ2)-glutathione [cytosol] | several | - | GSTM1 | -
(No6) | 2.0276e-07 prot_O14880 [extracellular] + pmet_HMR_1367 [cytosol] → S-(PGJ2)-glutathione [cytosol] | several | - | MGST3 | -
(No7) | 2.0276e-07 prot_P78417 [extracellular] + pmet_HMR_1367 [cytosol] → S-(PGJ2)-glutathione [cytosol] | several | - | GSTO1 | -
(No8) | 2.0276e-07 prot_Q03013 [extracellular] + pmet_HMR_1367 [cytosol] → S-(PGJ2)-glutathione [cytosol] | several | - | GSTM4 | -
(No9) | 2.0276e-07 prot_O15217 [extracellular] + pmet_HMR_1367 [cytosol] → S-(PGJ2)-glutathione [cytosol] | several | - | GSTA4 | -
(No10) | 0.00019841 prot_P42330 [extracellular] + pmet_HMR_1367 [cytosol] → S-(PGJ2)-glutathione [cytosol] | several | - | AKR1C3 | -
(No11) | 2.0276e-07 prot_Q9Y2Q3 [extracellular] + pmet_HMR_1367 [cytosol] → S-(PGJ2)-glutathione [cytosol] | several | - | GSTK1 | -
(No1) | H+ [cytosol] + NADPH [cytosol] + prostaglandin D2 [cytosol] + 0.0036075 prot_P42330 [extracellular] → NADP+ [cytosol] + prostaglandin F2alpha [cytosol] | several | - | AKR1C3 | -
(No1) | NAD+ [cytosol] + prostaglandin F2alpha [cytosol] + 1.5288e-07 prot_P42330 [extracellular] → H+ [cytosol] + NADH [cytosol] + prostaglandin H2 [cytosol] | several | - | AKR1C3 | -
(arm) | prostaglandin H2 → pmet_HMR_1312 | cytosol | - | PTGES3 or PTGES2 | -
(No1) | 5.5556e-06 prot_Q15185 [extracellular] + pmet_HMR_1312 [cytosol] → prostaglandin E2 [cytosol] | several | - | PTGES3 | -
(No2) | 5.5556e-06 prot_Q9H7Z7 [extracellular] + pmet_HMR_1312 [cytosol] → prostaglandin E2 [cytosol] | several | - | PTGES2 | -
(No1) | NADP+ [cytosol] + prostaglandin F2alpha [cytosol] + 1.1067e-06 prot_P42330 [extracellular] → H+ [cytosol] + NADPH [cytosol] + prostaglandin H2 [cytosol] | several | - | AKR1C3 | -
(arm) | NADP+ + prostaglandin F2alpha → pmet_HMR_1327 | cytosol | - | DHRS4 or CBR1 or CBR3 or AKR1C3 | -
(No1) | 1.1431e-06 prot_Q9BTZ2 [extracellular] + pmet_HMR_1327 [cytosol] → H+ [cytosol] + NADPH [cytosol] + prostaglandin E2 [cytosol] | several | - | DHRS4 | -
(No2) | 1.1431e-06 prot_P16152 [extracellular] + pmet_HMR_1327 [cytosol] → H+ [cytosol] + NADPH [cytosol] + prostaglandin E2 [cytosol] | several | - | CBR1 | -
(No3) | 1.1431e-06 prot_O75828 [extracellular] + pmet_HMR_1327 [cytosol] → H+ [cytosol] + NADPH [cytosol] + prostaglandin E2 [cytosol] | several | - | CBR3 | -
(No4) | 1.1067e-06 prot_P42330 [extracellular] + pmet_HMR_1327 [cytosol] → H+ [cytosol] + NADPH [cytosol] + prostaglandin E2 [cytosol] | several | - | AKR1C3 | -
(reversible) (No1) | NADP+ [cytosol] + prostaglandin F2alpha [cytosol] + 1.1067e-06 prot_P42330 [extracellular] → H+ [cytosol] + NADPH [cytosol] + prostaglandin D2 [cytosol] | several | - | AKR1C3 | -
(No1) | arachidonate [cytosol] + ethanolamine [cytosol] + 3.0864e-05 prot_O00519 [extracellular] → anandamide [cytosol] + H2O [cytosol] | several | - | FAAH | -
(No1) | 2-arachidonoylglycerol [cytosol] + H2O [cytosol] + 3.0864e-05 prot_O00519 [extracellular] → arachidonate [cytosol] + glycerol [cytosol] + H+ [cytosol] | several | - | FAAH | -
(reversible) (No1) | arachidonate [cytosol] + glycerol [cytosol] + H+ [cytosol] + 3.0864e-05 prot_O00519 [extracellular] → 2-arachidonoylglycerol [cytosol] + H2O [cytosol] | several | - | FAAH | -
(No1) | 2-arachidonoylglycerol [cytosol] + O2 [cytosol] + 5.2659e-08 prot_P23219 [extracellular] → 12-hydroperoxyeicosatetraenoate-glyceryl-ester [cytosol] | several | - | PTGS1 | -

Subsystem: Prostaglandin biosynthesis